Lactobacillus saerimneri DSM 16049 (Tjmoutinho/Lactobacillus): Drug metabolism - cytochrome P450
Organism: Ligilactobacillus saerimneri DSM 16049
3 reactions and 2 genes.
The model file names no subsystems; reactions are grouped by the subsystem or pathway that their identifiers have in BiGG, VMH, KEGG or MetaCyc, so a group may be only a fragment of its pathway.

1. 4-hydroxy-5-phenyltetrahydro-1,3-oxazin-2-one:NAD+ oxidoreductase, EC 1.1.1.1
   NAD + 4-Hydroxy-5-phenyltetrahydro-1,3-oxazin-2-one <-> NADH + H+ + 5-Phenyl-1,3-oxazinane-2,4-dione  (cytosol)
   Genes: 1122153_._4_._peg_._274 or 1122153_._4_._peg_._374

2. alcophosphamide:NAD+ oxidoreductase, EC 1.1.1.1
   NADH + H+ + Aldophosphamide <-> NAD + Alcophosphamide  (cytosol)
   Genes: 1122153_._4_._peg_._274 or 1122153_._4_._peg_._374

3. 2-phenyl-1,3-propanediol monocarbamate:NAD+ oxidoreductase, EC 1.1.1.1
   NAD + 2-Phenyl-1,3-propanediol monocarbamate <-> NADH + H+ + 3-Carbamoyl-2-phenylpropionaldehyde  (cytosol)
   Genes: 1122153_._4_._peg_._274 or 1122153_._4_._peg_._374

Genes: 1122153_._4_._peg_._274, 1122153_._4_._peg_._374